KBase model GCF_000006865.1: Galactose metabolism
Organism: Lactococcus lactis subsp. lactis Il1403
4 reactions and 7 genes.
The model file names no subsystems; reactions are grouped by the subsystem or pathway that their identifiers have in BiGG, VMH, KEGG or MetaCyc, so a group may be only a fragment of its pathway.

- ATP + D-Tagatose 6-phosphate ⇌ ADP + H+ + D-Tagatose 1,6-biphosphate in the cytosol. ATP:D-tagatose-6-phosphate 1-phosphotransferase (EC 2.7.1.11, 2.7.1.144, 2.7.1.56), encoded by L0032 or L0002. KEGG R03236.
- UDP-glucose ⇌ UDP-galactose in the cytosol. UDPglucose 4-epimerase (EC 5.1.3.2), encoded by L0024 and L12335. KEGG R00291.
- UTP + D-Galactose 1-phosphate ⇌ PPi + UDP-galactose in the cytosol. UTP:alpha-D-galactose-1-phosphate uridylyltransferase (EC 2.7.7.10), encoded by L0027 and L51063. KEGG R00502.
- ATP + Galactose ⇌ ADP + H+ + D-Galactose 1-phosphate in the cytosol. ATP:D-galactose 1-phosphotransferase (EC 2.7.1.6), encoded by L0028. KEGG R01092.

Genes: L0032, L0002, L0024, L12335, L0027, L51063, L0028